Reactions with no subsystem in an organism or community that the file does not name (part 1 of 5)
Subsystem of XR_BF (itsamit/BovineGut), a genome-scale metabolic model of an organism or community that the file does not name. It holds 778 reactions and 459 genes.

- 4-5-dihydroxy-2-3-pentanedione -> in the cytosol. EX_cpd08636_b, no gene assigned. Closed in the default model.
- glycogen(n-1) -> in the cytosol. EX_cpd15302_b, no gene assigned. Closed in the default model.
- Biomass <-> in the cytosol. EX_cpd11416_b, no gene assigned.
- H+ -> in the extracellular space. EX_cpd00067_b, no gene assigned. Closed in the default model.
- Fumarate -> in the extracellular space. EX_cpd00106_b, no gene assigned. Closed in the default model.
- Succinate -> in the extracellular space. EX_cpd00036_b, no gene assigned.
- L-methionine R-oxide -> in the extracellular space. EX_cpd11576_b, no gene assigned. Closed in the default model.
- Pb -> in the extracellular space. EX_cpd04097_b, no gene assigned. Closed in the default model.
- L-alanylglycine -> in the extracellular space. EX_cpd11585_b, no gene assigned. Closed in the default model.
- ala-L-Thr-L -> in the extracellular space. EX_cpd11582_b, no gene assigned. Closed in the default model.
- ala-L-glu-L -> in the extracellular space. EX_cpd11586_b, no gene assigned. Closed in the default model.
- Salicin -> in the extracellular space. EX_cpd01030_b, no gene assigned. Closed in the default model.
- L-Proline -> in the extracellular space. EX_cpd00129_b, no gene assigned. Closed in the default model.
- Na+ <-> in the extracellular space. EX_cpd00971_b, no gene assigned.
- Cd2+ <-> in the extracellular space. EX_cpd01012_b, no gene assigned.
- Cbl -> in the extracellular space. EX_cpd00635_b, no gene assigned. Closed in the default model.
- GLUM -> in the extracellular space. EX_cpd00276_b, no gene assigned. Closed in the default model.
- D-Fructose -> in the extracellular space. EX_cpd00082_b, no gene assigned. Closed in the default model.
- H2O -> in the extracellular space. EX_cpd00001_b, no gene assigned. Closed in the default model.
- L-Glutamate -> in the extracellular space. EX_cpd00023_b, no gene assigned. Closed in the default model.
- Cu2+ <-> in the extracellular space. EX_cpd00058_b, no gene assigned.
- D-Mannitol -> in the extracellular space. EX_cpd00314_b, no gene assigned. Closed in the default model.
- chromate -> in the extracellular space. EX_cpd11595_b, no gene assigned. Closed in the default model.
- Cys-Gly -> in the extracellular space. EX_cpd01017_b, no gene assigned. Closed in the default model.
- NH3 -> in the extracellular space. EX_cpd00013_b, no gene assigned. Closed in the default model.
- Maltose -> in the extracellular space. EX_cpd00179_b, no gene assigned. Closed in the default model.
- Nicotinamide ribonucleotide -> in the extracellular space. EX_cpd00355_b, no gene assigned. Closed in the default model.
- Gly-Met -> in the extracellular space. EX_cpd11591_b, no gene assigned. Closed in the default model.
- Phosphate <-> in the extracellular space. EX_cpd00009_b, no gene assigned.
- L-Methionine <-> in the extracellular space. EX_cpd00060_b, no gene assigned.
- Zn2+ <-> in the extracellular space. EX_cpd00034_b, no gene assigned.
- ala-L-asp-L -> in the extracellular space. EX_cpd11593_b, no gene assigned. Closed in the default model.
- Sucrose -> in the extracellular space. EX_cpd00076_b, no gene assigned. Closed in the default model.
- Dulcose -> in the extracellular space. EX_cpd01171_b, no gene assigned. Closed in the default model.
- Gly-Phe -> in the extracellular space. EX_cpd15605_b, no gene assigned. Closed in the default model.
- Xylose -> in the extracellular space. EX_cpd00154_b, no gene assigned. Closed in the default model.
- D-Methionine -> in the extracellular space. EX_cpd00637_b, no gene assigned. Closed in the default model.
- N-Acetyl-D-glucosamine -> in the extracellular space. EX_cpd00122_b, no gene assigned. Closed in the default model.
- Gly-Cys -> in the extracellular space. EX_cpd15603_b, no gene assigned. Closed in the default model.
- Ursin -> in the extracellular space. EX_cpd03696_b, no gene assigned. Closed in the default model.
- Gly-Gln -> in the extracellular space. EX_cpd11580_b, no gene assigned. Closed in the default model.
- Riboflavin -> in the extracellular space. EX_cpd00220_b, no gene assigned. Closed in the default model.
- L-Arabinose -> in the extracellular space. EX_cpd00224_b, no gene assigned. Closed in the default model.
- Amylotriose -> in the extracellular space. EX_cpd01262_b, no gene assigned. Closed in the default model.
- Sorbitol -> in the extracellular space. EX_cpd00588_b, no gene assigned. Closed in the default model.
- Vitamin B12r -> in the extracellular space. EX_cpd00423_b, no gene assigned. Closed in the default model.
- Mg <-> in the extracellular space. EX_cpd00254_b, no gene assigned.
- D-Mannose -> in the extracellular space. EX_cpd00138_b, no gene assigned. Closed in the default model.
- Thyminose -> in the extracellular space. EX_cpd01242_b, no gene assigned. Closed in the default model.
- Arsenate -> in the extracellular space. EX_cpd01048_b, no gene assigned. Closed in the default model.
- Gly-Tyr -> in the extracellular space. EX_cpd15606_b, no gene assigned. Closed in the default model.
- fe3 <-> in the extracellular space. EX_cpd10516_b, no gene assigned.
- Co2+ <-> in the extracellular space. EX_cpd00149_b, no gene assigned.
- L-Methionine S-oxide -> in the extracellular space. EX_cpd01914_b, no gene assigned. Closed in the default model.
- Hg2+ -> in the extracellular space. EX_cpd00531_b, no gene assigned. Closed in the default model.
- Ala-Leu -> in the extracellular space. EX_cpd11583_b, no gene assigned. Closed in the default model.
- gly-asp-L -> in the extracellular space. EX_cpd11589_b, no gene assigned. Closed in the default model.
- D-Glucose -> in the extracellular space. EX_cpd00027_b, no gene assigned. Closed in the default model.
- TRHL -> in the extracellular space. EX_cpd00794_b, no gene assigned. Closed in the default model.
- D-Ribose -> in the extracellular space. EX_cpd00105_b, no gene assigned. Closed in the default model.
- HYXN -> in the extracellular space. EX_cpd00226_b, no gene assigned. Closed in the default model.
- gly-pro-L -> in the extracellular space. EX_cpd11588_b, no gene assigned. Closed in the default model.
- Sulfate <-> in the extracellular space. EX_cpd00048_b, no gene assigned.
- Maltohexaose -> in the extracellular space. EX_cpd01329_b, no gene assigned. Closed in the default model.
- Gly-Leu -> in the extracellular space. EX_cpd15604_b, no gene assigned. Closed in the default model.
- BIOT -> in the extracellular space. EX_cpd00104_b, no gene assigned. Closed in the default model.
- K+ <-> in the extracellular space. EX_cpd00205_b, no gene assigned.
- O2 -> in the extracellular space. EX_cpd00007_b, no gene assigned. Closed in the default model.
- Vitamin B12 -> in the extracellular space. EX_cpd03424_b, no gene assigned. Closed in the default model.
- gly-glu-L -> in the extracellular space. EX_cpd11592_b, no gene assigned. Closed in the default model.
- Ala-Gln -> in the extracellular space. EX_cpd11587_b, no gene assigned. Closed in the default model.
- Uracil -> in the extracellular space. EX_cpd00092_b, no gene assigned. Closed in the default model.
- Arsenite -> in the extracellular space. EX_cpd04098_b, no gene assigned. Closed in the default model.
- met-L-ala-L -> in the extracellular space. EX_cpd11590_b, no gene assigned. Closed in the default model.
- gly-asn-L -> in the extracellular space. EX_cpd11581_b, no gene assigned. Closed in the default model.
- Ala-His -> in the extracellular space. EX_cpd11584_b, no gene assigned. Closed in the default model.
- CO2 <-> in the extracellular space. EX_cpd00011_b, no gene assigned.
- Menaquinone 7 -> in the extracellular space. EX_cpd11606_b, no gene assigned. Closed in the default model.
- Mn2+ <-> in the extracellular space. EX_cpd00030_b, no gene assigned.
- ocdca -> in the extracellular space. EX_cpd01080_b, no gene assigned. Closed in the default model.
- PAN -> in the extracellular space. EX_cpd00644_b, no gene assigned. Closed in the default model.
- L-Isoleucine -> in the extracellular space. EX_cpd00322_b, no gene assigned. Closed in the default model.
- L-Tryptophan -> in the extracellular space. EX_cpd00065_b, no gene assigned. Closed in the default model.
- Spermidine -> in the extracellular space. EX_cpd00264_b, no gene assigned. Closed in the default model.
- Ca2+ <-> in the extracellular space. EX_cpd00063_b, no gene assigned.
- Thiamin -> in the extracellular space. EX_cpd00305_b, no gene assigned. Closed in the default model.
- meso-2,6-Diaminopimelate -> in the extracellular space. EX_cpd00516_b, no gene assigned. Closed in the default model.
- Folate <-> in the extracellular space. EX_cpd00393_b, no gene assigned.
- Cl- <-> in the extracellular space. EX_cpd00099_b, no gene assigned.
- Heme <-> in the extracellular space. EX_cpd00028_b, no gene assigned.
- H2O + N-Acyl-L-aspartate <-> L-Aspartate + Carboxylic acid in the c0bf. N-Acyl-L-aspartate amidohydrolase (EC 3.5.1.15), encoded by fig|6666666.1032887.peg.434.
- gly-asp-L + H2O <-> Glycine + L-Aspartate in the c0bf. aminopeptidase (EC 3.4.13.18), encoded by fig|6666666.1032887.peg.2852 or fig|6666666.1032887.peg.2639.
- Gly-Phe + H2O <-> L-Phenylalanine + Glycine in the c0bf. Gly-Phe aminopeptidase (EC 3.4.11.2), encoded by fig|6666666.1032887.peg.2852 or fig|6666666.1032887.peg.2639.
- H2O + L-alanylglycine <-> L-Alanine + Glycine in the c0bf. aminopeptidase (EC 3.4.13.18), encoded by fig|6666666.1032887.peg.2852 or fig|6666666.1032887.peg.2639.
- Gly-Tyr + H2O <-> L-Tyrosine + Glycine in the c0bf. Gly-Try aminopeptidase (EC 3.4.11.2), encoded by fig|6666666.1032887.peg.2639 or fig|6666666.1032887.peg.2852.
- Gly-Gln + H2O <-> Glycine + L-Glutamine in the c0bf. aminopeptidase (EC 3.4.13.18), encoded by fig|6666666.1032887.peg.2852 or fig|6666666.1032887.peg.2639.
- Gly-Cys + H2O <-> Glycine + L-Cysteine in the c0bf. Gly-Cys aminopeptidase (EC 3.4.11.2), encoded by fig|6666666.1032887.peg.2639 or fig|6666666.1032887.peg.2852.
- gly-glu-L + H2O <-> L-Glutamate + Glycine in the c0bf. methionyl aminopeptidase, encoded by fig|6666666.1032887.peg.2639 or fig|6666666.1032887.peg.2852.
- 10-Formyltetrahydrofolate + ATP + L-Glutamate -> 10-Formyl-THF-L-glutamate + ADP + Phosphate + H+ in the c0bf. 10-Formyltetrahydrofolate:L-glutamate ligase (ADP-forming) (EC 6.3.2.12, 6.3.2.17), encoded by (fig|6666666.1032887.peg.2711 or fig|6666666.1032887.peg.1982) and (fig|6666666.1032887.peg.2711 or fig|6666666.1032887.peg.1982).
- H2O + ala-L-glu-L <-> L-Glutamate + L-Alanine in the c0bf. methionyl aminopeptidase, encoded by fig|6666666.1032887.peg.2852 or fig|6666666.1032887.peg.2639.
- 4-Hydroxy-L-glutamate + 2-Oxoglutarate <-> 4-Hydroxy-2-oxoglutarate + L-Glutamate in the c0bf. 4-Hydroxy-L-glutamate:2-oxoglutarate aminotransferase (EC 2.6.1.23), encoded by fig|6666666.1032887.peg.4031 or fig|6666666.1032887.peg.812.
- ATP + L-Glutamate + H+ <-> L-Glutamyl 1-phosphate + ADP in the c0bf. ATP:L-glutamate 1-phosphotransferase (EC 2.7.2.13), encoded by fig|6666666.1032887.peg.3740.
- Protein biosynthesis + 0.261005 L-Glutamine + 0.00793966 K+ + 0.00793966 FAD + 0.216753 L-Serine + 0.307716 L-Valine + 0.00793966 S-Adenosyl-L-methionine + 0.00180606 Isoheptadecanoyllipoteichoic acid (n=24), linked, N-acetyl-D-glucosamine + 0.00180606 Anteisoheptadecanoyllipoteichoic acid (n=24), linked, N-acetyl-D-glucosamine + 0.00180606 Anteisoheptadecanoyllipoteichoic acid (n=24), linked, glucose substituted + 0.00180606 Isoheptadecanoyllipoteichoic acid (n=24), linked, unsubstituted + 41.257 H+ + 0.0819482 L-Histidine + 0.00180606 Bactoprenyl diphosphate + 0.193398 L-Arginine + 0.00793966 Cl- + 0.0261242 CTP + 0.00793966 Mn2+ + 0.00793966 NADP + 0.00793966 Putrescine + 0.00793966 10-Formyltetrahydrofolate + 0.148326 L-Asparagine + 0.00793966 Zn2+ + 0.270429 L-Isoleucine + 0.00793966 Cu2+ + 0.00858713 Isoheptadecanoylcardiolipin (B. subtilis) + 0.0424026 GTP + 0.00793966 NAD + 0.00180606 Isoheptadecanoyllipoteichoic acid (n=24), linked, D-alanine substituted + 0.161028 L-Proline + 0.00180606 Stearoyllipoteichoic acid (n=24), linked, N-acetyl-D-glucosamine + 0.00858713 Diisoheptadecanoylphosphatidylglycerol + 0.34746 L-Leucine + 0.00858713 Anteisoheptadecanoylcardiolipin (B. subtilis) + 0.00858713 Phosphatidylglycerol dioctadecanoyl + 0.0134367 dCTP + 0.00858713 phosphatidylethanolamine dioctadecanoyl + 0.00180606 tcam + 0.323695 L-Lysine + 0.0544956 L-Tryptophan + 0.00180606 Stearoyllipoteichoic acid (n=24), linked, glucose substituted + 0.00793966 GSH + 0.0134367 TTP + 0.00793966 5-Methyltetrahydrofolate + 0.056954 L-Cysteine + 0.00793966 Ubiquinone-8 + 0.00858713 Dianteisoheptadecanoylphosphatidylethanolamine + 0.00793966 Pyridoxal phosphate + 0.00793966 Ca2+ + 0.00858713 Stearoylcardiolipin (B. subtilis) + 0.267561 L-Alanine + 0.00180606 Stearoyllipoteichoic acid (n=24), linked, D-alanine substituted + 0.00180606 glycerol teichoic acid (n=45), linked, unsubstituted + 0.00180606 Anteisoheptadecanoyllipoteichoic acid (n=24), linked, unsubstituted + 0.00793966 CoA + 0.0282247 UTP + 0.00180606 Stearoyllipoteichoic acid (n=24), linked, unsubstituted + 41.2914 ATP + 0.00793966 Fe2+ + 0.00793966 Riboflavin + 0.00858713 Dianteisoheptadecanoylphosphatidylglycerol + 0.00793966 ACP + 0.0134367 dATP + 0.00180606 Isoheptadecanoyllipoteichoic acid (n=24), linked, glucose substituted + 0.186842 L-Threonine + 0.0134367 dGTP + 0.00180606 glycerol teichoic acid (n=45), linked, D-ala substituted + 0.00858713 Diisoheptadecanoylphosphatidylethanolamine + 0.00180606 glycerol teichoic acid (n=45), linked, glucose substituted + 0.00793966 Calomide + 0.00793966 fe3 + DNA replication + 0.00793966 Sulfate + 0.00793966 Co2+ + RNA transcription + 0.00180606 Anteisoheptadecanoyllipoteichoic acid (n=24), linked, D-alanine substituted + 0.00793966 Mg + 0.00180606 Peptidoglycan polymer (n subunits) + 0.00793966 Siroheme + 0.261005 L-Glutamate -> Biomass + 0.00793966 Cobinamide + 41.2491 Phosphate + 41.257 ADP + 0.00722423 Peptidoglycan polymer (n-1 subunits) + 0.184893 PPi + 45.354 H2O + 0.00793966 apo-ACP + 0.00793966 Dimethylbenzimidazole in the c0bf. GramPositiveBiomass auto biomass, no gene assigned.
- Prenol-45n teichoic acid-glucose substituted + Peptidoglycan polymer (n-1 subunits) <-> glycerol teichoic acid (n=45), linked, glucose substituted + H+ + Undecaprenylphosphate in the c0bf. Teichoic acid (glucose substituted) export (EC 3.6.3.40), encoded by (fig|6666666.1032887.peg.2778 or fig|6666666.1032887.peg.3560) and (fig|6666666.1032887.peg.2779).
- Prenol-45n teichoic acid + Peptidoglycan polymer (n-1 subunits) <-> glycerol teichoic acid (n=45), linked, unsubstituted + H+ + Undecaprenylphosphate in the c0bf. Teichoic acid (unsubstituted) export (EC 3.6.3.40), encoded by (fig|6666666.1032887.peg.2778 or fig|6666666.1032887.peg.3560) and (fig|6666666.1032887.peg.2779).
- Prenol-45n teichoic acid-alanine substituted + Peptidoglycan polymer (n-1 subunits) <-> glycerol teichoic acid (n=45), linked, D-ala substituted + H+ + Undecaprenylphosphate in the c0bf. Teichoic acid (D-alanine substituted) export (EC 3.6.3.40), encoded by (fig|6666666.1032887.peg.2778 or fig|6666666.1032887.peg.3560) and (fig|6666666.1032887.peg.2779).
- Undecaprenyl-diphospho-N-acetylmuramoyl--N-acetylglucosamine-L-ala-D-glu-meso-2-6-diaminopimeloyl-D-ala-D-ala + Peptidoglycan polymer (n-1 subunits) <-> Peptidoglycan polymer (n subunits) + Bactoprenyl diphosphate in the c0bf. Peptidoglycan subunit synthesis, encoded by fig|6666666.1032887.peg.3945.
- H2O + ala-L-Thr-L <-> L-Threonine + L-Alanine in the c0bf. methionyl aminopeptidase, encoded by fig|6666666.1032887.peg.2639 or fig|6666666.1032887.peg.2852.
- Ala-Gln + H2O <-> L-Alanine + L-Glutamine in the c0bf. aminopeptidase (EC 3.4.13.18), encoded by fig|6666666.1032887.peg.2852 or fig|6666666.1032887.peg.2639.
- H2O + ala-L-asp-L <-> L-Alanine + L-Aspartate in the c0bf. aminopeptidase (EC 3.4.13.18), encoded by fig|6666666.1032887.peg.2852 or fig|6666666.1032887.peg.2639.
- Ala-His + H2O <-> L-Alanine + L-Histidine in the c0bf. aminopeptidase (EC 3.4.13.18), encoded by fig|6666666.1032887.peg.2639 or fig|6666666.1032887.peg.2852.
- H2O + 2 NAD + L-Histidinol <-> 2 NADH + 3 H+ + L-Histidine in the c0bf. L-Histidinol:NAD+ oxidoreductase (EC 1.1.1.23), encoded by fig|6666666.1032887.peg.2287.
- Gly-Leu + H2O <-> Glycine + L-Leucine in the c0bf. Gly-Leu aminopeptidase (EC 3.4.11.2), encoded by fig|6666666.1032887.peg.2852 or fig|6666666.1032887.peg.2639.
- H2O + Gly-Met <-> Glycine + L-Methionine in the c0bf. aminopeptidase (EC 3.4.13.18), encoded by fig|6666666.1032887.peg.2852 or fig|6666666.1032887.peg.2639.
- Glycodeoxycholate + H2O <-> Glycine + Deoxycholate in the c0bf. Glycodeoxycholate amidohydrolase (EC 3.5.1.24), encoded by fig|6666666.1032887.peg.2280 or fig|6666666.1032887.peg.3133.
- H2O + gly-asn-L <-> Glycine + L-Asparagine in the c0bf. methionyl aminopeptidase, encoded by fig|6666666.1032887.peg.2852 or fig|6666666.1032887.peg.2639.
- Taurodeoxycholate + H2O <-> Deoxycholate + Taurine in the c0bf. Taurodeoxycholate amidohydrolase (EC 3.5.1.24), encoded by fig|6666666.1032887.peg.2280 or fig|6666666.1032887.peg.3133.
- ATP + L-Tyrosine + L-Cysteine + 1-deoxy-D-xylulose5-phosphate -> 4-Hydroxy-benzylalcohol + H2O + CO2 + PPi + AMP + L-Alanine + 2 H+ + 4-Methyl-5--2-phosphoethyl-thiazole in the c0bf. thiazole phosphate synthesis, encoded by (fig|6666666.1032887.peg.3606) and (fig|6666666.1032887.peg.3999) and unknown genes.
- O-Acylcarnitine + H2O <-> Carnitine + Carboxylic acid + H+ in the c0bf. O-Acylcarnitine acylhydrolase (EC 3.1.1.28), encoded by fig|6666666.1032887.peg.42.
- Amide + H2O <-> NH3 + Carboxylic acid in the c0bf. rxn07056 (EC 3.5.1.1, 3.5.1.12, 3.5.1.19), encoded by fig|6666666.1032887.peg.875.
- fa6 + ATP + CoA -> AMP + fa6coa + PPi in the c0bf. FACOAL160(ISO) (EC 6.2.1.3), encoded by fig|6666666.1032887.peg.3897 or fig|6666666.1032887.peg.946 or fig|6666666.1032887.peg.417 or fig|6666666.1032887.peg.2932 or fig|6666666.1032887.peg.2685 or fig|6666666.1032887.peg.2211 or fig|6666666.1032887.peg.1864.
- 14-methyl-pentadecanoyl-ACP + CoA + 2 H+ <-> fa6coa + ACP in the c0bf. 14-methyl-pentadecanoyl-ACP:[acyl-carrier-protein] transferase (EC 2.3.1.0), encoded by fig|6666666.1032887.peg.3208.
- Myristoyl-ACP + CoA <-> Myristoyl-CoA + ACP in the c0bf. Acyl carrier protein acetyltransferase, encoded by fig|6666666.1032887.peg.3208.
- Octodecanoyl-ACP + CoA + H+ <-> strcoa + ACP in the c0bf. stearyl-ACP:[acyl-carrier-protein] transferase (EC 2.3.1.3), encoded by fig|6666666.1032887.peg.3208.
- 1-octadecanoyl-sn-glycerol 3-phosphate + strcoa + H+ -> CoA + 1,2-dioctadecanoyl-sn-glycerol 3-phosphate in the c0bf. stearoyl-1-acylglycerol-3-phosphate O-acyltransferase (EC 2.3.1.51), encoded by unknown gene.
- 1,2-dioctadecanoyl-sn-glycerol 3-phosphate + CTP <-> CDP-1,2-dioctadecanoylglycerol + PPi + H+ in the c0bf. CDP-diacylglycerol synthetase (n-C18:0) (EC 2.7.7.41), encoded by fig|6666666.1032887.peg.3338.
- L-Serine + CDP-1,2-dioctadecanoylglycerol -> CMP + 2 H+ + phosphatidylserine dioctadecanoyl in the c0bf. Phosphatidylserine syntase (n-C18:0) (EC 2.7.8.8), encoded by fig|6666666.1032887.peg.670.
- phosphatidylserine dioctadecanoyl + 2 H+ <-> phosphatidylethanolamine dioctadecanoyl + CO2 in the c0bf. Phosphatidylserine decarboxylase (n-C18:0) (EC 4.1.1.65), encoded by fig|6666666.1032887.peg.669.
- Glycerol-3-phosphate + CDP-1,2-dioctadecanoylglycerol <-> Phosphatidylglycerophosphate dioctadecanoyl + CMP in the c0bf. Phosphatidylglycerol synthase (n-C18:0) (EC 2.7.8.5), encoded by fig|6666666.1032887.peg.1294.
- H2O + Phosphatidylglycerophosphate dioctadecanoyl -> Phosphate + H+ + Phosphatidylglycerol dioctadecanoyl in the c0bf. phosphatidylglycerol phosphate phosphatase (n-C18:0) (EC 3.1.3.27), encoded by unknown gene.
- 2 Phosphatidylglycerol dioctadecanoyl -> Stearoylcardiolipin (B. subtilis) + Glycerol in the c0bf. stearoyl-cardiolipin synthase, encoded by unknown gene.
- 1,2-Diacyl-sn-glycerol dioctadecanoyl + ATP <-> ADP + 1,2-dioctadecanoyl-sn-glycerol 3-phosphate in the c0bf. diacylglycerol kinase (n-C18:0) (EC 2.7.1.107), encoded by fig|6666666.1032887.peg.1693.
- CoA + 2 H+ + 13-methyl-tetra-decanoyl-ACP <-> fa3coa + ACP in the c0bf. 13-methyl-tetra-decanoyl-ACP:[acyl-carrier-protein] transferase (EC 2.3.1.0), encoded by fig|6666666.1032887.peg.3208.
- 2-Methylbutyryl-CoA + ACP <-> 2-methylbutyryl-ACP + CoA + H+ in the c0bf. 2-methylbutanoyl-CoA:[acyl-carrier-protein] transferase (EC 2.3.1.0), encoded by fig|6666666.1032887.peg.3208.
- Malonyl-acyl-carrierprotein- + 2-methylbutyryl-ACP -> 4-methyl-3-oxo-hexanoyl-ACP + CO2 + ACP in the c0bf. 4-methyl-3-oxo-hexanoyl-ACP:malonyl-[acyl-carrier-protein] C-acyltransferase (decarboxylating) (EC 2.3.1.0), encoded by (fig|6666666.1032887.peg.3206) and (fig|6666666.1032887.peg.3210).
- Isobutyryl-CoA + ACP <-> isobutyryl-ACP + CoA + H+ in the c0bf. 2-methylpropionyl-CoA:[acyl-carrier-protein] transferase (EC 2.3.1.0), encoded by fig|6666666.1032887.peg.3208.
- Malonyl-acyl-carrierprotein- + isobutyryl-ACP -> 4-methyl-3-oxo-pentanoyl-ACP + CO2 + ACP in the c0bf. 2-methylpropionyl-ACP:malonyl-[acyl-carrier-protein] C-acyltransferase (decarboxylating) (EC 2.3.1.0), encoded by (fig|6666666.1032887.peg.3210) and (fig|6666666.1032887.peg.3206).
- 14-methyl-hexa-decanoyl-ACP + CoA + 2 H+ <-> fa12coa + ACP in the c0bf. 14-methyl-hexa-decanoyl-ACP:[acyl-carrier-protein] transferase (EC 2.3.1.0), encoded by fig|6666666.1032887.peg.3208.
- 1-anteisoheptadecanoyl-sn-glycerol 3-phosphate + fa12coa -> H+ + CoA + 1,2-dianteisoheptadecanoyl-sn-glycerol 3-phosphate in the c0bf. anteisoheptadecanoyl-1-acylglycerol-3-phosphate O-acyltransferase (EC 2.3.1.51), encoded by unknown gene.
- 1,2-Dianteisoheptadecanoyl-sn-glycerol + ATP <-> 1,2-dianteisoheptadecanoyl-sn-glycerol 3-phosphate + ADP in the c0bf. anteisoheptadecanoyl-Diacylglycerol kinase (EC 2.7.1.107), encoded by fig|6666666.1032887.peg.1693.
- CTP + 1,2-dianteisoheptadecanoyl-sn-glycerol 3-phosphate <-> PPi + H+ + CDP-1,2-dianteisoheptadecanoylglycerol in the c0bf. anteisoheptadecanoyl-phosphatidate cytidylyltransferase (EC 2.7.7.41), encoded by fig|6666666.1032887.peg.3338.
- CDP-1,2-dianteisoheptadecanoylglycerol + L-Serine -> Dianteisoheptadecanoylphosphatidylserine + CMP + 2 H+ in the c0bf. anteisoheptadecanoyl-CDPdiacylglycerol-serine O-phosphatidyltransferase (EC 2.7.8.8), encoded by fig|6666666.1032887.peg.670.
- 2 H+ + Dianteisoheptadecanoylphosphatidylserine <-> Dianteisoheptadecanoylphosphatidylethanolamine + CO2 in the c0bf. anteisoheptadecanoyl-phosphatidylserine decarboxylase (EC 4.1.1.65), encoded by fig|6666666.1032887.peg.669.
- Glycerol-3-phosphate + CDP-1,2-dianteisoheptadecanoylglycerol <-> Dianteisoheptadecanoylphosphatidylglycerophosphate + CMP in the c0bf. anteisoheptadecanoyl-CDPdiacylglycerol:sn-glycerol-3-phosphate 3-phosphatidyltransferase (EC 2.7.8.5), encoded by fig|6666666.1032887.peg.1294.
- H2O + Dianteisoheptadecanoylphosphatidylglycerophosphate -> H+ + Dianteisoheptadecanoylphosphatidylglycerol + Phosphate in the c0bf. anteisoheptadecanoyl-Phosphatidylglycerophosphate phosphohydrolase (EC 3.1.3.27), encoded by unknown gene.
- 2 Dianteisoheptadecanoylphosphatidylglycerol -> Anteisoheptadecanoylcardiolipin (B. subtilis) + Glycerol in the c0bf. anteisoheptadecanoyl-cardiolipin synthase, encoded by unknown gene.
- fa12coa + Glycerol-3-phosphate -> CoA + 1-anteisoheptadecanoyl-sn-glycerol 3-phosphate in the c0bf. anteisoheptadecanoyl-glycerol-3-phosphate O-acyltransferase (EC 2.3.1.15), encoded by unknown gene.
- 12-methyl-tetra-decanoyl-ACP + CoA + 2 H+ <-> fa4coa + ACP in the c0bf. 12-methyl-tetra-decanoyl-ACP:[acyl-carrier-protein] transferase (EC 2.3.1.0), encoded by fig|6666666.1032887.peg.3208.
- CoA + 2 H+ + 12-methyl-tridecanoyl-ACP <-> fa1coa + ACP in the c0bf. 12-methyl-tridecanoyl-ACP:[acyl-carrier-protein] transferase (EC 2.3.1.0), encoded by fig|6666666.1032887.peg.3208.
- 15-methyl-hexa-decanoyl-ACP + CoA + 2 H+ <-> fa11coa + ACP in the c0bf. 15-methyl-hexa-decanoyl-ACP:[acyl-carrier-protein] transferase (EC 2.3.1.0), encoded by fig|6666666.1032887.peg.3208.
- fa11coa + Glycerol-3-phosphate -> 1-isoheptadecanoyl-sn-glycerol 3-phosphate + CoA in the c0bf. isoheptadecanoyl-glycerol-3-phosphate O-acyltransferase (EC 2.3.1.15), encoded by unknown gene.
- fa11coa + 1-isoheptadecanoyl-sn-glycerol 3-phosphate -> 1,2-diisoheptadecanoyl-sn-glycerol 3-phosphate + CoA + H+ in the c0bf. isoheptadecanoyl-1-acylglycerol-3-phosphate O-acyltransferase (EC 2.3.1.51), encoded by unknown gene.
- 1,2-Diisoheptadecanoyl-sn-glycerol + ATP <-> 1,2-diisoheptadecanoyl-sn-glycerol 3-phosphate + ADP in the c0bf. isoheptadecanoyl-Diacylglycerol kinase (EC 2.7.1.107), encoded by fig|6666666.1032887.peg.1693.
- CTP + 1,2-diisoheptadecanoyl-sn-glycerol 3-phosphate <-> PPi + H+ + CDP-1,2-diisoheptadecanoylglycerol in the c0bf. isoheptadecanoyl-phosphatidate cytidylyltransferase (EC 2.7.7.41), encoded by fig|6666666.1032887.peg.3338.
- CDP-1,2-diisoheptadecanoylglycerol + L-Serine -> Diisoheptadecanoylphosphatidylserine + CMP + 2 H+ in the c0bf. isoheptadecanoyl-CDPdiacylglycerol-serine O-phosphatidyltransferase (EC 2.7.8.8), encoded by fig|6666666.1032887.peg.670.
- 2 H+ + Diisoheptadecanoylphosphatidylserine <-> Diisoheptadecanoylphosphatidylethanolamine + CO2 in the c0bf. isoheptadecanoyl-phosphatidylserine decarboxylase (EC 4.1.1.65), encoded by fig|6666666.1032887.peg.669.
- Glycerol-3-phosphate + CDP-1,2-diisoheptadecanoylglycerol <-> Diisoheptadecanoylphosphatidylglycerophosphate + CMP in the c0bf. isoheptadecanoyl-CDPdiacylglycerol:sn-glycerol-3-phosphate 3-phosphatidyltransferase (EC 2.7.8.5), encoded by fig|6666666.1032887.peg.1294.
- H2O + Diisoheptadecanoylphosphatidylglycerophosphate -> Diisoheptadecanoylphosphatidylglycerol + Phosphate + H+ in the c0bf. isoheptadecanoyl-Phosphatidylglycerophosphate phosphohydrolase (EC 3.1.3.27), encoded by unknown gene.
- 2 Diisoheptadecanoylphosphatidylglycerol -> Isoheptadecanoylcardiolipin (B. subtilis) + Glycerol in the c0bf. isoheptadecanoyl-cardiolipin synthase, encoded by unknown gene.
- Isovaleryl-CoA + ACP <-> CoA + H+ + isovaleryl-ACP in the c0bf. 3-methylbutanoyl-CoA:[acyl-carrier-protein] transferase (EC 2.3.1.0), encoded by fig|6666666.1032887.peg.3208.
- isovaleryl-ACP + Malonyl-acyl-carrierprotein- -> 5-methyl-3-oxo-hexanoyl-ACP + CO2 + ACP in the c0bf. 3-methylbutanoyl-ACP:malonyl-[acyl-carrier-protein] C-acyltransferase (decarboxylating) (EC 2.3.1.0), encoded by (fig|6666666.1032887.peg.3206) and (fig|6666666.1032887.peg.3210).
- H+ + 5-methyl-3-oxo-hexanoyl-ACP + NADPH -> NADP + 5-methyl-3-hydroxy-hexanoyl-ACP in the c0bf. 5-methyl-3-oxo-hexanoyl-ACP:NADP+ oxidoreductase (EC 1.1.1.0), encoded by unknown gene.
- 5-methyl-3-hydroxy-hexanoyl-ACP -> 5-methyl-trans-hex-2-enoyl-ACP + H2O in the c0bf. 5-methyl-3-hydroxy-hexanoyl-ACP hydro-lyase (EC 4.2.1.0), encoded by unknown gene.
- NADPH + H+ + 5-methyl-trans-hex-2-enoyl-ACP -> 5-methyl-hexanoyl-ACP + NADP in the c0bf. 5-methyl-trans-hex-2-enoyl-ACP:NADP+ oxidoreductase (A-specific) (EC 1.3.1.0), encoded by unknown gene.
- 5-methyl-hexanoyl-ACP + Malonyl-acyl-carrierprotein- -> 7-methyl-3-oxo-octanoyl-ACP + CO2 + ACP in the c0bf. 5-methyl-hexanoyl-ACP:malonyl-[acyl-carrier-protein] C-acyltransferase (decarboxylating) (EC 2.3.1.0), encoded by (fig|6666666.1032887.peg.3210) and (fig|6666666.1032887.peg.3206).
- H+ + NADPH + 7-methyl-3-oxo-octanoyl-ACP -> 7-methyl-3-hydroxy-octanoyl-ACP + NADP in the c0bf. 7-methyl-3-oxo-octanoyl-ACP:NADP+ oxidoreductase (EC 1.1.1.0), encoded by unknown gene.
- 7-methyl-3-hydroxy-octanoyl-ACP -> 7-methyl-trans-oct-2-enoyl-ACP + H2O in the c0bf. 7-methyl-3-hydroxy-octanoyl-ACP hydro-lyase (EC 4.2.1.0), encoded by unknown gene.
- 7-methyl-trans-oct-2-enoyl-ACP + H+ + NADPH -> NADP + 7-methyl-octanoyl-ACP in the c0bf. 7-methyl-trans-oct-2-enoyl-ACP:NADP+ oxidoreductase (A-specific) (EC 1.3.1.0), encoded by unknown gene.
- Malonyl-acyl-carrierprotein- + 7-methyl-octanoyl-ACP -> 9-methyl-3-oxo-decanoyl-ACP + CO2 + ACP in the c0bf. 7-methyl-octanoyl-ACP:malonyl-[acyl-carrier-protein] C-acyltransferase (decarboxylating) (EC 2.3.1.0), encoded by (fig|6666666.1032887.peg.3206) and (fig|6666666.1032887.peg.3210).
- 9-methyl-3-oxo-decanoyl-ACP + NADPH + H+ -> 9-methyl-3-hydroxy-decanoyl-ACP + NADP in the c0bf. 9-methyl-3-oxo-decanoyl-ACP:NADP+ oxidoreductase (EC 1.1.1.0), encoded by unknown gene.
- 9-methyl-3-hydroxy-decanoyl-ACP -> H2O + 9-methyl-trans-dec-2-enoyl-ACP in the c0bf. 9-methyl-3-hydroxy-decanoyl-ACP hydro-lyase (EC 4.2.1.0), encoded by unknown gene.
- 9-methyl-trans-dec-2-enoyl-ACP + NADH + H+ -> NAD + 9-methyl-decanoyl-ACP in the c0bf. 9-methyl-trans-dec-2-enoyl-ACP:NAD+ oxidoreductase (A-specific) (EC 1.3.1.0), encoded by unknown gene.
- 9-methyl-decanoyl-ACP + Malonyl-acyl-carrierprotein- -> 11-methyl-3-oxo-dodecanoyl-ACP + CO2 + ACP in the c0bf. 9-methyl-decanoyl-ACP:malonyl-[acyl-carrier-protein] C-acyltransferase (decarboxylating) (EC 2.3.1.0), encoded by (fig|6666666.1032887.peg.3206) and (fig|6666666.1032887.peg.3210).
- 11-methyl-3-oxo-dodecanoyl-ACP + NADPH + H+ -> 11-methyl-3-hydroxy-dodecanoyl-ACP + NADP in the c0bf. 11-methyl-3-oxo-dodecanoyl-ACP:NADP+ oxidoreductase (EC 1.1.1.0), encoded by unknown gene.
- 11-methyl-3-hydroxy-dodecanoyl-ACP -> 11-methyl-trans-dodec-2-enoyl-ACP + H2O in the c0bf. 11-methyl-3-hydroxy-dodecanoyl-ACP hydro-lyase (EC 4.2.1.0), encoded by unknown gene.
- 11-methyl-trans-dodec-2-enoyl-ACP + H+ + NADH -> 11-methyl-dodecanoyl-ACP + NAD in the c0bf. 11-methyl-trans-dodec-2-enoyl-ACP:NAD+ oxidoreductase (A-specific) (EC 1.3.1.0), encoded by unknown gene.
- 11-methyl-dodecanoyl-ACP + Malonyl-acyl-carrierprotein- -> 13-methyl-3-oxo-tetra-decanoyl-ACP + CO2 + ACP in the c0bf. 11-methyl-dodecanoyl-ACP:malonyl-[acyl-carrier-protein] C-acyltransferase (decarboxylating) (EC 2.3.1.0), encoded by (fig|6666666.1032887.peg.3210) and (fig|6666666.1032887.peg.3206).
- 13-methyl-3-oxo-tetra-decanoyl-ACP + NADPH + H+ -> 13-methyl-3-hydroxy-tetra-decanoyl-ACP + NADP in the c0bf. 13-methyl-3-oxo-tetra-decanoyl-ACP:NADP+ oxidoreductase (EC 1.1.1.0), encoded by unknown gene.
- 13-methyl-3-hydroxy-tetra-decanoyl-ACP -> 13-methyl-trans-tetra-dec-2-enoyl-ACP + H2O in the c0bf. 13-methyl-3-hydroxy-tetra-decanoyl-ACP hydro-lyase (EC 4.2.1.0), encoded by unknown gene.
- 13-methyl-trans-tetra-dec-2-enoyl-ACP + H+ + NADH -> NAD + 13-methyl-tetra-decanoyl-ACP in the c0bf. 13-methyl-trans-tetra-dec-2-enoyl-ACP:NAD+ oxidoreductase (A-specific) (EC 1.3.1.0), encoded by unknown gene.
- 13-methyl-tetra-decanoyl-ACP + Malonyl-acyl-carrierprotein- -> 15-methyl-3-oxo-hexa-decanoyl-ACP + CO2 + ACP in the c0bf. 13-methyl-tetra-decanoyl-ACP:malonyl-[acyl-carrier-protein] C-acyltransferase (decarboxylating) (EC 2.3.1.0), encoded by (fig|6666666.1032887.peg.3206) and (fig|6666666.1032887.peg.3210).
- 15-methyl-3-oxo-hexa-decanoyl-ACP + H+ + NADPH -> 15-methyl-3-hydroxy-hexa-decanoyl-ACP + NADP in the c0bf. 15-methyl-3-oxo-hexa-decanoyl-ACP:NADP+ oxidoreductase (EC 1.1.1.0), encoded by unknown gene.
- 15-methyl-3-hydroxy-hexa-decanoyl-ACP -> 15-methyl-trans-hexa-dec-2-enoyl-ACP + H2O in the c0bf. 15-methyl-3-hydroxy-hexa-decanoyl-ACP hydro-lyase (EC 4.2.1.0), encoded by unknown gene.
- NADPH + 15-methyl-trans-hexa-dec-2-enoyl-ACP + H+ -> NADP + 15-methyl-hexa-decanoyl-ACP in the c0bf. 15-methyl-trans-hexa-dec-2-enoyl-ACP:NADP+ oxidoreductase (A-specific) (EC 1.3.1.0), encoded by unknown gene.
- 4-methyl-3-oxo-hexanoyl-ACP + NADPH + H+ -> 4-methyl-3-hydroxy-hexanoyl-ACP + NADP in the c0bf. 4-methyl-3-oxo-hexanoyl-ACP:NADP+ oxidoreductase (EC 1.1.1.0), encoded by unknown gene.
- 4-methyl-3-hydroxy-hexanoyl-ACP -> 4-methyl-trans-hex-2-enoyl-ACP + H2O in the c0bf. 4-methyl-3-hydroxy-hexanoyl-ACP hydro-lyase (EC 4.2.1.0), encoded by unknown gene.
- NADPH + H+ + 4-methyl-trans-hex-2-enoyl-ACP -> 4-methyl-hexanoyl-ACP + NADP in the c0bf. 4-methyl-trans-hex-2-enoyl-ACP:NADP+ oxidoreductase (A-specific) (EC 1.3.1.0), encoded by unknown gene.
- 4-methyl-hexanoyl-ACP + Malonyl-acyl-carrierprotein- -> 6-methyl-3-oxo-octanoyl-ACP + CO2 + ACP in the c0bf. 4-methyl-hexanoyl-ACP:malonyl-[acyl-carrier-protein] C-acyltransferase (decarboxylating) (EC 2.3.1.0), encoded by (fig|6666666.1032887.peg.3206) and (fig|6666666.1032887.peg.3210).
- NADPH + 6-methyl-3-oxo-octanoyl-ACP + H+ -> 6-methyl-3-hydroxy-octanoyl-ACP + NADP in the c0bf. 6-methyl-3-oxo-octanoyl-ACP:NADP+ oxidoreductase (EC 1.1.1.0), encoded by unknown gene.
- 6-methyl-3-hydroxy-octanoyl-ACP -> 6-methyl-trans-oct-2-enoyl-ACP + H2O in the c0bf. 6-methyl-3-hydroxy-octanoyl-ACP hydro-lyase (EC 4.2.1.0), encoded by unknown gene.
- 6-methyl-trans-oct-2-enoyl-ACP + H+ + NADH -> NAD + 6-methyl-octanoyl-ACP in the c0bf. 6-methyl-trans-oct-2-enoyl-ACP:NAD+ oxidoreductase (A-specific) (EC 1.3.1.0), encoded by unknown gene.
- 6-methyl-octanoyl-ACP + Malonyl-acyl-carrierprotein- -> 8-methyl-3-oxo-decanoyl-ACP + CO2 + ACP in the c0bf. 6-methyl-octanoyl-ACP:malonyl-[acyl-carrier-protein] C-acyltransferase (decarboxylating) (EC 2.3.1.0), encoded by (fig|6666666.1032887.peg.3210) and (fig|6666666.1032887.peg.3206).
- 8-methyl-3-oxo-decanoyl-ACP + H+ + NADPH -> 8-methyl-3-hydroxy-decanoyl-ACP + NADP in the c0bf. 8-methyl-3-oxo-decanoyl-ACP:NADP+ oxidoreductase (EC 1.1.1.0), encoded by unknown gene.